One subsystem of eciCG875 (xueliang20/MPECMM), a genome-scale metabolic model of Corynebacterium glutamicum ATCC 13032: 9 reactions.
The model file names no subsystems; reactions are grouped by the subsystem or pathway that their identifiers have in BiGG, VMH, KEGG or MetaCyc, so a group may be only a fragment of its pathway.

- 3 H+ + 2 NADPH + Malonyl-[acyl-carrier protein] + Decanoyl-ACP (n-C10:0ACP) → H2O + CO2 + Dodecanoyl-ACP (n-C12:0ACP) + acyl carrier protein + 2 NADP+ in the cytosol. Fatty acid biosynthesis (n-C12:0), no gene assigned.
- 3 H+ + Dodecanoyl-ACP (n-C12:0ACP) + 2 NADPH + Malonyl-[acyl-carrier protein] → H2O + CO2 + acyl carrier protein + Myristoyl-ACP (n-C14:0ACP) + 2 NADP+ in the cytosol. Fatty acid biosynthesis (n-C14:0), no gene assigned.
- 3 H+ + Myristoyl-ACP (n-C14:0ACP) + 2 NADPH + Malonyl-[acyl-carrier protein] → H2O + CO2 + acyl carrier protein + Palmitoyl-ACP (n-C16:0ACP) + 2 NADP+ in the cytosol. Fatty acid biosynthesis (n-C16:0), no gene assigned.
- 3 H+ + Palmitoyl-ACP (n-C16:0ACP) + 2 NADPH + Malonyl-[acyl-carrier protein] → H2O + CO2 + acyl carrier protein + Octadecanoyl-ACP (n-C18:0ACP) + 2 NADP+ in the cytosol. Fatty acid biosynthesis (n-C18:0), no gene assigned.
- 2 H+ + Palmitoyl-ACP (n-C16:0ACP) + NADPH + Malonyl-[acyl-carrier protein] → H2O + CO2 + acyl carrier protein + cis-octadec-11-enoyl-[acyl-carrier protein] (n-C18:1) + NADP+ in the cytosol. Fatty acid biosynthesis (n-C18:1), no gene assigned.
- 2 H+ + Myristoyl-ACP (n-C14:0ACP) + NADPH + Malonyl-[acyl-carrier protein] → H2O + CO2 + acyl carrier protein + cis-hexadec-9-enoyl-[acyl-carrier protein] (n-C16:1) + NADP+ in the cytosol. Fatty acid biosynthesis (n-C16:1), no gene assigned.
- Acetyl-CoA + 23 H+ + 8 Malonyl-CoA + 16 NADPH → 7 H2O + 9 CoA + 8 CO2 + 16 NADP+ + octadecanoate (n-C18:0) in the cytosol. B-ketoacyl synthetase (octadecanoate) (EC 2.3.1.41), no gene assigned.
- Acetyl-CoA + 22 H+ + 8 Malonyl-CoA + 15 NADPH → 7 H2O + 9 CoA + 8 CO2 + 15 NADP+ + octadecenoate (n-C18:1) in the cytosol. B-ketoacyl synthetase (n-C18:1), no gene assigned.
- Acetyl-CoA + 19 H+ + 7 Malonyl-CoA + 13 NADPH → 6 H2O + 8 CoA + 7 CO2 + 13 NADP+ + Hexadecenoate (n-C16:1) in the cytosol. B-ketoacyl synthetase (n-C16:1), no gene assigned.

Subsystem: Fatty acid synthesis